1041522.3 (emmamglass/ProbioticsAndWomensHealth): Biotin metabolism
Organism: Mycobacterium colombiense CECT 3035
7 reactions and 11 genes.
The model file names no subsystems; reactions are grouped by the subsystem or pathway that their identifiers have in BiGG, VMH, KEGG or MetaCyc, so a group may be only a fragment of its pathway.
Identifiers like hel:HELO_2167 are KEGG genes, often of other species, which seem to stand in for this genome's matching genes.

1. S-Adenosyl-L-Methionine:Malonyl-Coa O-Methyltransferase, EC 2.1.1.197
   Malonyl-CoA + S-Adenosyl-L-methionine ⇌ Malonyl-CoA methyl ester + S-Adenosyl-homocysteine  (cytosol)
   Genes: hel:HELO_2167 or bsj:UP17_02265 or aym:YM304_13540 or salh:HMF8227_01335

2. Pimelyl-[Acyl-Carrier Protein] Methyl Ester Hydrolase, EC 3.1.1.85
   O-[S-(6-methoxycarbonylhexanoyl)pantetheine-4'-phosphoryl]-L-serine(1-) residue + H2O ⇌ 7-Hydroxy-7-oxoheptanoyl-[acyl-carrier protein] + Methanol  (cytosol)
   Genes: gsu:GSU2628

3. 6-Carboxyhexanoyl-Coa:L-Alanine C-Carboxyhexanoyltransferase (Decarboxylating), EC 2.3.1.47
   L-Alanine + H+ + Pimeloyl-CoA ⇌ 8-Amino-7-oxononanoate + CoA + CO2  (cytosol)
   Genes: mchi:AN480_15870

4. 7,8-diaminonanoate transaminase, EC 2.6.1.62
   S-Adenosyl-L-methionine + 8-Amino-7-oxononanoate ⇌ 7-8-Diaminononanoate + S-Adenosyl-4-methylthio-2-oxobutanoate  (cytosol)
   Genes: mir:OCQ_31160

5. 7,8-Diaminononanoate:carbon-dioxide cyclo-ligase, EC 6.3.3.3
   ATP + CO2 + 7-8-Diaminononanoate → Dethiobiotin + ADP + Phosphate + 3 H+  (cytosol)
   Genes: sgl:SG1466 or mmal:CKJ54_13965 or gxy:GLX_05870

6. Biotin:CoA ligase (AMP-forming), EC 6.2.1.11, 6.3.4.10, 6.3.4.11
   BIOT + ATP → Biotinyl-5-AMP + PPi  (cytosol)
   Genes: mmal:CKJ54_19620

7. Biotinyl-5'-AMP:apo-[carboxylase] ligase (AMP-forming), EC 6.3.4.10, 6.3.4.11, 6.3.4.15
   Apo-[carboxylase] + Biotinyl-5-AMP ⇌ AMP + 2 H+ + Holo-[carboxylase]  (cytosol)
   Genes: mmal:CKJ54_19620